output_orthofinder_from_HS (PaulineGHG/aucomana): ADP-L-glycero-beta-D-manno-heptose biosynthesis
Organism: an organism or community that the file does not name
3 reactions and 3 genes.

- ADP-D-glycero-β-D-manno-heptose -> ADP-L-glycero-β-D-manno-heptose in the cytosol. ADP-glyceromanno-heptose 6-epimerase, encoded by SF3659.
- D-sedoheptulose 7-phosphate -> D-glycero-D-manno-heptose 7-phosphate in the cytosol. phosphoheptose isomerase, encoded by SF0272.
- D-glycero-β-D-manno-heptose 1,7-bisphosphate + H2O -> D-glycero-β-D-manno-heptose 1-phosphate + phosphate in the cytosol. D,D-heptose 1,7-bisphosphate phosphatase, encoded by SF0191.

Genes: SF3659, SF0272, SF0191